NAD metabolism in Staphylococcus aureus M0586
Subsystem of AGORA2 Staphylococcus aureus M0586, a genome-scale metabolic model of Staphylococcus aureus M0586, version 2.01. It holds 10 reactions and 8 genes.

1. NAD Kinase, EC 2.7.1.23
   ATP + Nicotinamide adenine dinucleotide → ADP + proton + Nicotinamide adenine dinucleotide phosphate  (cytosol)
   Genes: UIO_RS11835

2. NAD kinase (dTTP), EC 2.7.1.23
   dTTP + Nicotinamide adenine dinucleotide → dTDP + proton + Nicotinamide adenine dinucleotide phosphate  (cytosol)
   Genes: UIO_RS11835

3. Purine-Nucleoside Phosphorylase, EC 2.4.2.-, 2.4.2.1
   hydrogenphosphate + N-Ribosylnicotinamide ⇌ proton + Nicotinamide + alpha-D-Ribose 1-phosphate  (cytosol)
   Genes: UIO_RS08100 or UIO_RS04665

4. nicotinamidase, EC 3.5.1.19
   Water + Nicotinamide → Nicotinate + Ammonium  (cytosol)
   Genes: UIO_RS17240

5. NAPRTase, EC 2.4.2.11
   proton + Nicotinate + 5-Phospho-alpha-D-ribose 1-diphosphate → Nicotinate D-ribonucleotide + Diphosphate  (cytosol)
   Genes: UIO_RS17215

6. Nicotinate-Nucleotide Adenylyltransferase, EC 2.7.7.1, 2.7.7.18
   ATP + proton + Nicotinate D-ribonucleotide → Deamino-NAD+ + Diphosphate  (cytosol)
   Genes: 1158538.3.2294_4.peg

7. NAD synthase (nh3), EC 6.3.1.5, 6.3.5.1
   ATP + Deamino-NAD+ + Ammonium → AMP + proton + Nicotinamide adenine dinucleotide + Diphosphate  (cytosol)
   Genes: 1158538.3.2605.peg

8. Nicotinate-nucleotide dimethylbenzimidazole phosphoribosyltransferase, EC 2.4.2.21
   5,6-Dimethylbenzimidazole + Nicotinate D-ribonucleotide → N1-(5-Phospho-alpha-D-ribosyl)-5,6-dimethylbenzimidazole + proton + Nicotinate  (cytosol)

9. nucleotide phosphatase, EC 2.4.2.1
   proton + Nicotinate + alpha-D-Ribose 1-phosphate ⇌ Nicotinate D-ribonucleoside + hydrogenphosphate  (cytosol)
   Genes: UIO_RS04665 or UIO_RS08100

10. Nicotinate D-Ribonucleotide Phosphohydrolase, EC 3.1.3.-, 3.1.3.5
   Water + Nicotinate D-ribonucleotide → Nicotinate D-ribonucleoside + hydrogenphosphate  (cytosol)
   Genes: UIO_RS07600